Cardiolipin Biosynthesis CL(a-13:0/i-24:0/i-13:0/i-19:0) (SMP0048938, PW049846)

Organism: Homo sapiens
Category: Disease

Summary:
Cardiolipin (CL) is an important component of the inner mitochondrial membrane where it constitutes about 20% of the total lipid composition. It is essential for the optimal function of numerous enzymes that are involved in mitochondrial energy metabolism. (Wikipedia) Cardiolipin biosynthesis occurs mainly in the mitochondria, but there also exists an alternative synthesis route for CDP-diacylglycerol that takes place in the endoplasmic reticulum. This second route may supplement this pathway. All membrane-localized enzymes are coloured dark green in the image. First, dihydroxyacetone phosphate (or glycerone phosphate) from glycolysis is used by the cytosolic enzyme glycerol-3-phosphate dehydrogenase [NAD(+)] to synthesize sn-glycerol 3-phosphate. Second, the mitochondrial outer membrane enzyme glycerol-3-phosphate acyltransferase esterifies an acyl-group to the sn-1 position of sn-glycerol 3-phosphate to form 1-acyl-sn-glycerol 3-phosphate (lysophosphatidic acid or LPA). Third, the enzyme 1-acyl-sn-glycerol-3-phosphate acyltransferase converts LPA into phosphatidic acid (PA or 1,2-diacyl-sn-glycerol 3-phosphate) by esterifying an acyl-group to the sn-2 position of the glycerol backbone. PA is then transferred to the inner mitochondrial membrane to continue cardiolipin synthesis. Fourth, magnesium-dependent phosphatidate cytidylyltransferase catalyzes the conversion of PA into CDP-diacylglycerol. Fifth, CDP-diacylglycerol--glycerol-3-phosphate 3-phosphatidyltransferase synthesizes phosphatidylglycerophosphate (PGP). Sixth, phosphatidylglycerophosphatase and protein-tyrosine phosphatase dephosphorylates PGP to form phosphatidylglycerol (PG). Last, cardiolipin synthase catalyzes the synthesis of cardiolipin by transferring a phosphatidyl group from a second CDP-diacylglycerol to PG. It requires a divalent metal cation cofactor. Newly synthesized cardiolipins undergo remodeling, a process carried out by the enzyme tafazzin. A mutated tafazzin gene disrupts this post-synthetic remodeling and causes Barth syndrome (BTHS), an X-linked human disease (PMID: 16973164). BTHS patients seem to lack acyl specificity and consequently, many potential cardiolipin species can exist (PMID: 16226238).

Proteins:
Phosphatidate cytidylyltransferase 2 (CDS2, O95674); Cardiolipin synthase (CRLS1, Q9UJA2); CDP-diacylglycerol--glycerol-3-phosphate 3-phosphatidyltransferase, mitochondrial (PGS1, Q32NB8); Glycerol-3-phosphate acyltransferase 1, mitochondrial (GPAM, Q9HCL2); Glycerol-3-phosphate dehydrogenase [NAD(+)], cytoplasmic (GPD1, P21695); Phosphatidylglycerophosphatase and protein-tyrosine phosphatase 1 (PTPMT1, Q8WUK0); 1-acyl-sn-glycerol-3-phosphate acyltransferase epsilon (AGPAT5, Q9NUQ2)

Metabolites:
Anteisotridecanoyl-CoA; CDP-DG(a-13:0/i-24:0); CDP-DG(i-13:0/i-19:0); CL(a-13:0/i-24:0/i-13:0/i-19:0); Coenzyme A; Cytidine monophosphate; Cytidine triphosphate; Dihydroxyacetone phosphate; Glycerol 3-phosphate; Hydrogen Ion; Isotetracosanoyl-CoA; LPA(a-13:0/0:0); NAD; NADH; PA(a-13:0/i-24:0); PG(a-13:0/i-24:0); PGP(a-13:0/i-24:0); Phosphate; Pyrophosphate; Water

Reactions:
1. NADH + Dihydroxyacetone phosphate + Hydrogen Ion => NAD + Glycerol 3-phosphate; catalysed by Glycerol-3-phosphate dehydrogenase [NAD(+)], cytoplasmic (GPD1)
2. Anteisotridecanoyl-CoA + Glycerol 3-phosphate => Coenzyme A + LPA(a-13:0/0:0); catalysed by Glycerol-3-phosphate acyltransferase 1, mitochondrial (GPAM)
3. Isotetracosanoyl-CoA + LPA(a-13:0/0:0) => Coenzyme A + PA(a-13:0/i-24:0); catalysed by 1-acyl-sn-glycerol-3-phosphate acyltransferase epsilon (AGPAT5)
4. PA(a-13:0/i-24:0) + Cytidine triphosphate => CDP-DG(a-13:0/i-24:0) + Pyrophosphate; catalysed by Phosphatidate cytidylyltransferase 2 (CDS2); EC 2.7.7.41
5. CDP-DG(a-13:0/i-24:0) + Glycerol 3-phosphate => Cytidine monophosphate + PGP(a-13:0/i-24:0); catalysed by CDP-diacylglycerol--glycerol-3-phosphate 3-phosphatidyltransferase, mitochondrial (PGS1); EC 2.7.8.5
6. Water + PGP(a-13:0/i-24:0) => PG(a-13:0/i-24:0) + Phosphate; catalysed by Phosphatidylglycerophosphatase and protein-tyrosine phosphatase 1 (PTPMT1)
7. PG(a-13:0/i-24:0) + CDP-DG(i-13:0/i-19:0) => Cytidine monophosphate + CL(a-13:0/i-24:0/i-13:0/i-19:0); catalysed by Cardiolipin synthase (CRLS1)

Linked pathways:
Glycolysis via Dihydroxyacetone phosphate

References:
PMID 16678169, PMID 21173190, PMID 22409430, PMID 18238778, PMID 16460752, PMID 24549054, PMID 7772607, PMID 14702039, PMID 17974005